Biotin metabolism in Klebsiella pneumoniae 500 1420
Subsystem of AGORA2 Klebsiella pneumoniae 500 1420, a genome-scale metabolic model of Klebsiella pneumoniae 500 1420, version 2.01. It holds 9 reactions and 16 genes.
Reactions are grouped by the subsystem they have in other AGORA2 strains.

1. 8-amino-7-oxononanoate synthase, EC 2.3.1.47
   L-alanine + H+ + Pimeloyl-CoA <-> 8-Amino-7-oxononanoate + CO2 + CoA  (cytoplasm)
   Genes: WP_004151700.1 or J052_RS18080

2. adenosylmethionine-8-amino-7-oxononanoate transaminase, EC 2.6.1.62
   8-Amino-7-oxononanoate + S-Adenosyl-L-methionine <-> S-Adenosyl-4-methylthio-2-oxobutanoate + 7,8-Diaminononanoate  (cytoplasm)
   Genes: J052_RS18090

3. dethiobiotin synthase, EC 6.3.3.3
   ATP + CO2 + 7,8-Diaminononanoate -> ADP + Dethiobiotin + 3 H+ + phosphate  (cytoplasm)
   Genes: J052_RS18070 or J052_RS13605

4. Biotin synthase, EC 2.8.1.6
   S-Adenosyl-L-methionine + Dethiobiotin + Sulfur -> Biotin + 5-Deoxyadenosine + H+ + L-methionine  (cytoplasm)
   Genes: J052_RS18085 or WP_002895580.1

5. Biotin-amide amidohydrolase
   Biotin amide + H2O <-> Biotin + Ammonium  (cytoplasm)
   Genes: J052_RS12685

6. Biotin sulfoxide reductase, EC 1.-.-.-
   d-biotin d-sulfoxide + H+ + NADH -> Biotin + H2O + NAD+  (cytoplasm)
   Genes: J052_RS18890 or J052_RS01040 or WP_004151652.1 or WP_004152428.1

7. Biotin sulfoxide reductase, EC 1.-.-.-
   d-biotin d-sulfoxide + H+ + NADPH -> Biotin + H2O + NADP+  (cytoplasm)
   Genes: WP_004152428.1 or WP_004151652.1 or J052_RS01040 or J052_RS18890

8. biotin-carboxyl-carrier-protein:carbon-dioxide ligase (ADP-forming)
   Holocarboxylase (biotin covalent bound to Lys residue of apoC) + ATP + Bicarbonate -> ADP + Carboxybiotin-carboxyl-carrier protein + H+ + phosphate  (cytoplasm)
   Genes: (unknown gene and J052_RS02425 and J052_RS25510 and J052_RS02420) or WP_004143002.1

9. Biotinidase (Biotin), EC 3.5.1.12
   Biocytin + H2O -> Biotin + L-lysine  (cytoplasm)
   Genes: J052_RS12685

Genes: J052_RS18090, WP_004151700.1, J052_RS18080, J052_RS12685, J052_RS18890, J052_RS01040, WP_004151652.1, WP_004152428.1, J052_RS02425, J052_RS25510, J052_RS02420, WP_004143002.1, J052_RS18085, WP_002895580.1, J052_RS18070, J052_RS13605